Cell wall biosynthesis in Lachnoclostridium nov ERR1022387
Subsystem of AGORA2 Lachnoclostridium nov ERR1022387, a genome-scale metabolic model of Lachnoclostridium nov ERR1022387, version 2.01. It holds 29 reactions and 16 genes.
Reactions are grouped by the subsystem they have in other AGORA2 strains.

1. CDP-glycerol polyglycerophosphate glycerophosphotransferase (CDPGLYCGPT)
   N-Acetyl-beta-D-mannosaminyl-1,4-N-acetyl-D- glucosaminyldiphosphoundecaprenol + 45 CDPglycerol <-> 45 CMP + 45 H+ + Prenol-45n teichoic acid  (cytoplasm)

2. D-alanine-polyphosphoribitol ligase (ALAPGPL)
   45 D-alanine + 45 ATP + Prenol-45n teichoic acid -> 45 AMP + 45 H2O + 45 Diphosphate + Prenol-45n teichoic acid-alanine substituted  (cytoplasm)

3. Teichoic acid D-alanine substituted export (TECAAE)
   Peptidoglycan polymer (n-1 subunits) + Prenol-45n teichoic acid-alanine substituted <-> glycerol teichoic acid (n=45), linked, D-ala substituted + Undecaprenyl phosphate  (cytoplasm)
   Genes: ERR1022387.contigs.RAST.CDS.471 and unknown gene

4. UDP-N-acetylglucosamine:undecaprenylphosphate N-acetylglucosamine -1-phosphate transferase (ACGAMT), EC 2.7.8.33
   UDP-N-acetyl-alpha-D-glucosamine(2-) + Undecaprenyl phosphate -> UMP + Undecaprenyl diphospho N-acetyl-glucosamine  (cytoplasm)

5. Minor teichoic acid synthesis (n=30) (TECA4S)
   H2O + 30 UDP-N-acetyl-D-galactosamine(2-) + 30 UDPglucose <-> minor teichoic acid (acetylgalactosamine glucose phosphate, n=30) + 30 UDP + 30 UMP  (cytoplasm)

6. phospho-N-acetylmuramoyl-pentapeptide-transferase (gamma-glutamate) (PAPPT2), EC 2.7.8.13
   UDP-N-acetylmuramoyl-L-alanyl-gamma-D-glutamyl-L-lysyl-D-alanyl-D-alanine + Undecaprenyl phosphate -> Undecaprenyl-diphospho-N-acetylmuramoyl-L-alanyl-gamma-D-glutamyl-L-lysyl-D-alanyl-D-alanine + UMP  (cytoplasm)
   Genes: ERR1022387.contigs.RAST.CDS.910

7. UDP-N-acetylglucosamine-N-acetylmuramyl-(pentapeptide)pyrophosphoryl-undecaprenol N-acetylglucosamine transferase (UAGPT2), EC 2.4.1.227
   Undecaprenyl-diphospho-N-acetylmuramoyl-L-alanyl-gamma-D-glutamyl-L-lysyl-D-alanyl-D-alanine + UDP-N-acetyl-alpha-D-glucosamine(2-) -> H+ + Undecaprenyl-diphospho-N-acetylmuramoyl-(N-acetylglucosamine)-L-alanyl-gamma-D-glutamyl-L-lysyl-D-alanyl-D-alanine + UDP  (cytoplasm)
   Genes: ERR1022387.contigs.RAST.CDS.2363

8. glutamine synthetase (uaaGgla) (GLNSP2), EC 6.3.1.2
   ATP + Ammonium + Undecaprenyl-diphospho-N-acetylmuramoyl-(N-acetylglucosamine)-L-alanyl-gamma-D-glutamyl-L-lysyl-D-alanyl-D-alanine -> ADP + H+ + phosphate + Undecaprenyl-diphospho-N-acetylmuramoyl-(N-acetylglucosamine)-L-alanyl-D-isoglutaminyl-L-lysyl-D-alanyl-D-alanine  (cytoplasm)
   Genes: ERR1022387.contigs.RAST.CDS.331

9. phospho-N-acetylmuramoyl-pentapeptide-transferase (meso-2,6-diaminopimelate) (PAPPT3), EC 2.7.8.13
   Undecaprenyl phosphate + UDP-N-acetylmuramoyl-L-alanyl-D-glutamyl-meso-2,6-diaminopimeloyl-D-alanyl-D-alanine -> Undecaprenyl-diphospho-N-acetylmuramoyl-L-alanyl-D-glutamyl-meso-2,6-diaminopimeloyl-D-alanyl-D-alanine + UMP  (cytoplasm)
   Genes: ERR1022387.contigs.RAST.CDS.910

10. UDP-N-acetylglucosamine-N-acetylmuramyl-(pentapeptide)pyrophosphoryl-undecaprenol N-acetylglucosamine transferase (UAGPT3), EC 2.4.1.227
   UDP-N-acetyl-alpha-D-glucosamine(2-) + Undecaprenyl-diphospho-N-acetylmuramoyl-L-alanyl-D-glutamyl-meso-2,6-diaminopimeloyl-D-alanyl-D-alanine -> H+ + Undecaprenyl-diphospho-N-acetylmuramoyl-(N-acetylglucosamine)-L-ala-D-glu-meso-2,6-diaminopimeloyl-D-ala-D-ala + UDP  (cytoplasm)
   Genes: ERR1022387.contigs.RAST.CDS.2363

11. glutamine synthetase (uaagmda) (GLNSP3), EC 6.3.1.2
   ATP + Ammonium + Undecaprenyl-diphospho-N-acetylmuramoyl-(N-acetylglucosamine)-L-ala-D-glu-meso-2,6-diaminopimeloyl-D-ala-D-ala -> ADP + H+ + phosphate + Undecaprenyl-diphospho-N-acetylmuramoyl-(N-acetylglucosamine)-L-alanyl-D-glutaminyl-meso-2,6-diaminopimeloyl-D-alanyl-D-alanine  (cytoplasm)
   Genes: ERR1022387.contigs.RAST.CDS.331

12. Peptidoglycan subunit synthesis (PEPGLY)
   Peptidoglycan polymer (n-1 subunits) + H+ + Undecaprenyl-diphospho-N-acetylmuramoyl-(N-acetylglucosamine)-L-ala-D-glu-meso-2,6-diaminopimeloyl-D-ala-D-ala -> Peptidoglycan polymer (n subunits) + CO2 + Undecaprenyl diphosphate  (cytoplasm)
   Genes: ERR1022387.contigs.RAST.CDS.1756

13. undecaprenyl-diphosphatase (UDCPDP), EC 3.6.1.27
   H2O + Undecaprenyl diphosphate -> H+ + phosphate + Undecaprenyl phosphate  (cytoplasm)
   Genes: ERR1022387.contigs.RAST.CDS.1421

14. Teichoic acid glucose substituted export (TECAGE)
   Peptidoglycan polymer (n-1 subunits) + Prenol-45n teichoic acid-glucose substituted <-> glycerol teichoic acid (n=45), linked, glucose substituted + Undecaprenyl phosphate  (cytoplasm)
   Genes: unknown gene and ERR1022387.contigs.RAST.CDS.471

15. Teichoic acid unsubstituted export (TECAUE)
   Peptidoglycan polymer (n-1 subunits) + Prenol-45n teichoic acid <-> glycerol teichoic acid (n=45), linked, unsubstituted + Undecaprenyl phosphate  (cytoplasm)
   Genes: ERR1022387.contigs.RAST.CDS.471 and unknown gene

16. Polyglycerol-phosphate alpha-glucosyltransferase (PGPGT)
   Prenol-45n teichoic acid + 45 UDPglucose <-> 45 H+ + Prenol-45n teichoic acid-glucose substituted + 45 UDP  (cytoplasm)

17. glucosamine-1-phosphate N-acetyltransferase (G1PACT), EC 2.3.1.157
   Acetyl-CoA + D-Glucosamine 1-phosphate -> N-Acetyl-D-glucosamine 1-phosphate + CoA + H+  (cytoplasm)
   Genes: unknown gene and ERR1022387.contigs.RAST.CDS.871

18. glutamine synthetase (uaaAgld) (GLNSP1), EC 6.3.1.2
   ATP + Ammonium + Undecaprenyl-diphospho-N-acetylmuramoyl-(N-acetylglucosamine)-L-alanyl-D-glutamyl-L-lysyl-D-alanyl-D-alanine -> ADP + H+ + phosphate + Undecaprenyl-diphospho-N-acetylmuramoyl-(N-acetylglucosamine)-L-alanyl-D-glutaminyl-L-lysyl-D-alanyl-D-alanine  (cytoplasm)
   Genes: ERR1022387.contigs.RAST.CDS.331

19. Hexadecanoyl(palmitoyl)-glycerol-3-phosphate O-acyltransferase (HDG3PACT)
   Glycerol 3-phosphate + fa6coa,Iso-C16:0 CoA Isohexadecanoyl-CoA <-> 1-hexadecanoyl-sn-glycerol 3-phosphate + CoA  (cytoplasm)
   Genes: ERR1022387.contigs.RAST.CDS.1630 and ERR1022387.contigs.RAST.CDS.1621

20. phosphoglucosamine mutase (PGAMT), EC 5.4.2.10
   D-Glucosamine 1-phosphate <-> D-Glucosamine 6-phosphate  (cytoplasm)
   Genes: ERR1022387.contigs.RAST.CDS.408

21. Stearoyl-glycerol-3-phosphate O-acyltransferase (SGAT)
   Glycerol 3-phosphate + Stearoyl-CoA (n-C18:0CoA) -> 1-octadecanoyl-sn-glycerol 3-phosphate + CoA  (cytoplasm)
   Genes: ERR1022387.contigs.RAST.CDS.1630 and ERR1022387.contigs.RAST.CDS.1621

22. Tetradecanoyl-CoA(myristoyl)-glycerol-3-phosphate O-acyltransferase (TDG3PACT)
   Glycerol 3-phosphate + Tetradecanoyl-CoA (n-C14:0CoA) <-> 1-tetradecanoyl-sn-glycerol 3-phosphate + CoA  (cytoplasm)
   Genes: ERR1022387.contigs.RAST.CDS.1630 and ERR1022387.contigs.RAST.CDS.1621

23. DTDP-4-Dehydrorhamnose 3, 5-Epimerase (TDPDRE), EC 5.1.3.13
   dTDP-4-dehydro-6-deoxy-alpha-D-glucose(2-) -> dTDP-4-dehydro-6-deoxy-L-mannose(2-)  (cytoplasm)
   Genes: ERR1022387.contigs.RAST.CDS.1853

24. UDP-N-acetylenolpyruvoylglucosamine reductase (UAPGR), EC 1.1.1.158
   H+ + NADPH + UDP-N-acetyl-3-O-(1-carboxyvinyl)-D-glucosamine -> NADP+ + UDP-N-acetylmuramate  (cytoplasm)
   Genes: ERR1022387.contigs.RAST.CDS.1409

25. UDP-N-acetylmuramoyl-L-alanine synthetase (UAMAS), EC 6.3.2.8
   L-alanine + ATP + UDP-N-acetylmuramate -> ADP + H+ + phosphate + UDP-N-acetylmuramoyl-L-alanine  (cytoplasm)
   Genes: ERR1022387.contigs.RAST.CDS.380

26. UDP-N-acetylmuramoyl-L-alanyl-D-glutamate synthetase (UAMAGS), EC 6.3.2.9
   ATP + D-Glutamate + UDP-N-acetylmuramoyl-L-alanine -> ADP + H+ + phosphate + UDP-N-acetylmuramoyl-L-alanyl-D-glutamate  (cytoplasm)
   Genes: ERR1022387.contigs.RAST.CDS.909

27. UDP-N-acetylmuramoyl-L-alanyl-D-glutamyl-meso-2,6-diaminopimelate synthetase (UAAGDS), EC 6.3.2.13
   meso-2,6-Diaminoheptanedioate + ATP + UDP-N-acetylmuramoyl-L-alanyl-D-glutamate -> ADP + H+ + phosphate + UDP-N-acetylmuramoyl-L-alanyl-D-gamma-glutamyl-meso-2,6-diaminopimelate  (cytoplasm)
   Genes: ERR1022387.contigs.RAST.CDS.71

28. UDP-N-acetylmuramoyl-L-alanyl-D-glutamyl-meso-2,6-diaminopimeloyl-D-alanyl-D-alanine synthetase (UGMDDS), EC 6.3.2.15
   D-Alanyl-D-alanine + ATP + UDP-N-acetylmuramoyl-L-alanyl-D-gamma-glutamyl-meso-2,6-diaminopimelate -> ADP + H+ + phosphate + UDP-N-acetylmuramoyl-L-alanyl-D-glutamyl-meso-2,6-diaminopimeloyl-D-alanyl-D-alanine  (cytoplasm)

29. Undecaprenyl diphosphate synthase (UDCPDPS), EC 2.5.1.31
   Farnesyl diphosphate + 8 Isopentenyl diphosphate -> 8 Diphosphate + Undecaprenyl diphosphate  (cytoplasm)
   Genes: ERR1022387.contigs.RAST.CDS.507

Genes: ERR1022387.contigs.RAST.CDS.871, ERR1022387.contigs.RAST.CDS.331, ERR1022387.contigs.RAST.CDS.1630, ERR1022387.contigs.RAST.CDS.1621, ERR1022387.contigs.RAST.CDS.910, ERR1022387.contigs.RAST.CDS.1756, ERR1022387.contigs.RAST.CDS.408, ERR1022387.contigs.RAST.CDS.1853, ERR1022387.contigs.RAST.CDS.471, ERR1022387.contigs.RAST.CDS.71, ERR1022387.contigs.RAST.CDS.2363, ERR1022387.contigs.RAST.CDS.909, ERR1022387.contigs.RAST.CDS.380, ERR1022387.contigs.RAST.CDS.1409, ERR1022387.contigs.RAST.CDS.1421, ERR1022387.contigs.RAST.CDS.507